De Novo Triacylglycerol Biosynthesis TG(10:0/i-15:0/i-18:0) (SMP0032172, PW033071)

Organism: Homo sapiens
Category: Metabolic

Summary
A triglyceride (TG, triacylglycerol, TAG, or triacylglyceride) is an ester derived from glycerol and three fatty acids. Triglycerides are the main constituents of body fat in humans and other animals, as well as vegetable fat. They are also present in the blood to enable the bidirectional transference of adipose fat and blood glucose from the liver, and are a major component of human skin oils. (Wikipedia) De novo biosynthesis of triglycerides is also known as the phosphatidic acid pathway, and it is mainly associated with the liver and adipose tissue. All membrane-localized enzymes are coloured dark green in the image. First, dihydroxyacetone phosphate (or glycerone phosphate) from glycolysis is used by the cytosolic enzyme glycerol-3-phosphate dehydrogenase [NAD(+)] to synthesize sn-glycerol 3-phosphate. Second, the mitochondrial outer membrane enzyme glycerol-3-phosphate acyltransferase esterifies an acyl-group to the sn-1 position of sn-glycerol 3-phosphate to form 1-acyl-sn-glycerol 3-phosphate (lysophosphatidic acid or LPA). The next three steps are localized to the endoplasmic reticulum membrane. The enzyme 1-acyl-sn-glycerol-3-phosphate acyltransferase converts LPA into phosphatidic acid (1,2-diacyl-sn-glycerol 3-phosphate) by esterifying an acyl-group to the sn-2 position of the glycerol backbone. Next, magnesium-dependent phosphatidate phosphatase catalyzes the conversion of phosphatidic acid into diacylglycerol. Last, the enzyme diacylglycerol O-acyltransferase synthesizes triacylglycerol from diacylglycerol and a fatty acyl-CoA.

Reactions and transport
1. NADH + Dihydroxyacetone phosphate + Hydrogen Ion => NAD + Glycerol 3-phosphate; enzyme: Glycerol-3-phosphate dehydrogenase [NAD(+)], cytoplasmic (GPD1)
2. Decanoyl-CoA + Glycerol 3-phosphate => Coenzyme A + LPA(10:0/0:0); enzyme: Glycerol-3-phosphate acyltransferase 1, mitochondrial (GPAM)
3. Isopentadecanoyl-CoA + LPA(10:0/0:0) => Coenzyme A + PA(10:0/i-15:0); enzyme: 1-acyl-sn-glycerol-3-phosphate acyltransferase alpha (AGPAT1)
4. Water + PA(10:0/i-15:0) => DG(10:0/i-15:0/0:0) + Phosphate; enzyme: Phosphatidate phosphatase LPIN1 (LPIN1)
5. DG(10:0/i-15:0/0:0) + Isooctadecanoyl-CoA => Coenzyme A + TG(10:0/i-15:0/i-18:0); enzyme: Diacylglycerol O-acyltransferase 1 (DGAT1)

Linked pathways
Glycolysis via Dihydroxyacetone phosphate

Proteins
Glycerol-3-phosphate acyltransferase 1, mitochondrial (GPAM, Q9HCL2); Glycerol-3-phosphate dehydrogenase [NAD(+)], cytoplasmic (GPD1, P21695); 1-acyl-sn-glycerol-3-phosphate acyltransferase alpha (AGPAT1, Q99943); Diacylglycerol O-acyltransferase 1 (DGAT1, O75907); Phosphatidate phosphatase LPIN1 (LPIN1, Q14693)

Metabolites
Coenzyme A; DG(10:0/i-15:0/0:0); Decanoyl-CoA; Dihydroxyacetone phosphate; Glycerol 3-phosphate; Hydrogen Ion; Isooctadecanoyl-CoA; Isopentadecanoyl-CoA; LPA(10:0/0:0); NAD; NADH; PA(10:0/i-15:0); Phosphate; TG(10:0/i-15:0/i-18:0); Water

References
PMID 18238778, PMID 21873652, PMID 16214399, PMID 8944226, PMID 24549054, PMID 7772607, PMID 14702039, PMID 17974005